Amino sugar and nucleotide sugar metabolism in Pseudomonas aeruginosa PAO1
Subsystem of simulation_71 (FioSysBio/findtargetsweb), a genome-scale metabolic model of Pseudomonas aeruginosa PAO1. It holds 15 reactions and 7 genes.
The model file names no subsystems; reactions are grouped by the subsystem or pathway that their identifiers have in BiGG, VMH, KEGG or MetaCyc, so a group may be only a fragment of its pathway.

1. UDP-N-acetylenolpyruvoylglucosamine reductase (rxn02285), EC 1.1.1.158, 1.3.1.98
   NADP + UDP-MurNAc → NADPH + H+ + UDP-N-acetylglucosamine enolpyruvate  (cytoplasm)
   Genes: murB [PA2977]

2. UDP-N-acetylenolpyruvoylglucosamine reductase (rxn02285_REV), EC 1.1.1.158, 1.3.1.98
   NADPH + H+ + UDP-N-acetylglucosamine enolpyruvate → NADP + UDP-MurNAc  (cytoplasm)
   Genes: murB [PA2977]

3. UDP-N-acetylglucosamine 1-carboxyvinyltransferase (rxn00461_REV), EC 2.5.1.7
   Phosphate + H+ + UDP-N-acetylglucosamine enolpyruvate → UDP-N-acetylglucosamine + Phosphoenolpyruvate  (cytoplasm)
   Genes: murA [PA4450]

4. UDP-N-acetylglucosamine 4-epimerase (rxn00295), EC 5.1.3.2, 5.1.3.7
   UDP-N-acetylglucosamine → UDP-N-acetyl-D-galactosamine  (cytoplasm)
   Genes: wbpM [PA3141]

5. UDP-N-acetylglucosamine 4-epimerase (rxn00295_REV), EC 5.1.3.2, 5.1.3.7
   UDP-N-acetyl-D-galactosamine → UDP-N-acetylglucosamine  (cytoplasm)
   Genes: wbpM [PA3141]

6. UDP-N-acetylglucosamine 2-epimerase (rxn00297), EC 5.1.3.14
   UDP-N-acetylglucosamine → UDP-N-acetyl-D-mannosamine  (cytoplasm)
   Genes: wbpI [PA3148]

7. UDP-N-acetylglucosamine 2-epimerase (rxn00297_REV), EC 5.1.3.14
   UDP-N-acetyl-D-mannosamine → UDP-N-acetylglucosamine  (cytoplasm)
   Genes: wbpI [PA3148]

8. UDP-N-acetylglucosamine 1-carboxyvinyltransferase (rxn00461), EC 2.5.1.7
   UDP-N-acetylglucosamine + Phosphoenolpyruvate → Phosphate + H+ + UDP-N-acetylglucosamine enolpyruvate  (cytoplasm)
   Genes: murA [PA4450]

9. UDP-N-acetylglucosamine diphosphorylase (rxn00293_REV), EC 2.7.7.23
   PPi + UDP-N-acetylglucosamine → UTP + N-Acetyl-D-glucosamine1-phosphate  (cytoplasm)
   Genes: glmU [PA5552]

10. UDP-N-acetylglucosamine diphosphorylase (rxn00293), EC 2.7.7.23
   UTP + N-Acetyl-D-glucosamine1-phosphate → PPi + UDP-N-acetylglucosamine  (cytoplasm)
   Genes: glmU [PA5552]

11. N-acetylglucosamine-6-phosphate deacetylase (rxn01484), EC 3.5.1.25
   H2O + N-Acetyl-D-glucosamine 6-phosphate → Acetate + D-Glucosamine phosphate  (cytoplasm)
   Genes: PA3758

12. N-acetylglucosamine-6-phosphate deacetylase (rxn01484_REV), EC 3.5.1.25
   Acetate + D-Glucosamine phosphate → H2O + N-Acetyl-D-glucosamine 6-phosphate  (cytoplasm)
   Genes: PA3758

13. phosphoglucosamine mutase (rxn01485_REV), EC 5.4.2.10
   D-Glucosamine phosphate → D-Glucosamine1-phosphate  (cytoplasm)
   Genes: glmM [PA4749]

14. phosphoglucosamine mutase (rxn01485), EC 5.4.2.10
   D-Glucosamine1-phosphate → D-Glucosamine phosphate  (cytoplasm)
   Genes: glmM [PA4749]

15. glucosamine-1-phosphate N-acetyltransferase (rxn03638), EC 2.3.1.157
   Acetyl-CoA + D-Glucosamine1-phosphate → CoA + H+ + N-Acetyl-D-glucosamine1-phosphate  (cytoplasm)
   Genes: glmU [PA5552]

Genes: murB, wbpM, wbpI, PA3758, murA, glmM, glmU